Biosynthesis of amino acids - Actinomyces urogenitalis
KEGG pathway auo01230
Organism: Actinomyces urogenitalis (Prokaryotes > Bacteria > Actinomycetota > Actinomyces)
Projected from a reference pathway through KEGG orthologs, so not all of it need apply to this organism.
Only part of this genome's gene assignments is listed here.
Class: Pathway map

## Valine/isoleucine biosynthesis, pyruvate => valine / 2-oxobutanoate => isoleucine (module M00019, complete in this genome)
Step 1: Pyruvate => (S)-2-Acetolactate. (S)-2-Acetolactate + CO2 <=> 2 Pyruvate (R00226, EC 2.2.1.6). Catalysed by acetolactate synthase I/II/III large subunit: R3I39_06270; acetolactate synthase I/III small subunit: ilvN (R3I39_06275).
Step 2: (S)-2-Acetolactate <=> 3-Hydroxy-3-methyl-2-oxobutanoic acid (R05071, EC 1.1.1.86). Catalysed by ketol-acid reductoisomerase: ilvC (R3I39_06280).
Step 3: 3-Hydroxy-3-methyl-2-oxobutanoic acid => (R)-2,3-Dihydroxy-3-methylbutanoate. (R)-2,3-Dihydroxy-3-methylbutanoate + NADP+ <=> 3-Hydroxy-3-methyl-2-oxobutanoic acid + NADPH + H+ (R04440, EC 1.1.1.86). Catalysed by ketol-acid reductoisomerase: ilvC.
* Alternative to steps 2-3: (S)-2-Acetolactate => (R)-2,3-Dihydroxy-3-methylbutanoate. (R)-2,3-Dihydroxy-3-methylbutanoate + NADP+ <=> (S)-2-Acetolactate + NADPH + H+ (R04439, EC 1.1.1.86). Catalysed by ketol-acid reductoisomerase: ilvC.
Step 4: (R)-2,3-Dihydroxy-3-methylbutanoate => 3-Methyl-2-oxobutanoic acid. (R)-2,3-Dihydroxy-3-methylbutanoate <=> 3-Methyl-2-oxobutanoic acid + H2O (R04441, EC 4.2.1.9). Catalysed by dihydroxy-acid dehydratase: ilvD (R3I39_03890).
Step 5: 3-Methyl-2-oxobutanoic acid <=> L-Valine. L-Valine + 2-Oxoglutarate <=> 3-Methyl-2-oxobutanoic acid + L-Glutamate (R01214, EC 2.6.1.42). Catalysed by branched-chain amino acid aminotransferase: R3I39_06290.
Step 6: New starting compound: 2-Oxobutanoate => (S)-2-Aceto-2-hydroxybutanoate. Pyruvate + 2-Oxobutanoate <=> (S)-2-Aceto-2-hydroxybutanoate + CO2 (R08648, EC 2.2.1.6). Catalysed by acetolactate synthase I/II/III large subunit: R3I39_06270; acetolactate synthase I/III small subunit: ilvN.
Step 7: (S)-2-Aceto-2-hydroxybutanoate <=> (R)-3-Hydroxy-3-methyl-2-oxopentanoate (R05069, EC 1.1.1.86). Catalysed by ketol-acid reductoisomerase: ilvC.
Step 8: (R)-3-Hydroxy-3-methyl-2-oxopentanoate => (R)-2,3-Dihydroxy-3-methylpentanoate. (R)-2,3-Dihydroxy-3-methylpentanoate + NADP+ <=> (R)-3-Hydroxy-3-methyl-2-oxopentanoate + NADPH + H+ (R05068, EC 1.1.1.86). Catalysed by ketol-acid reductoisomerase: ilvC.
Step 9: (R)-2,3-Dihydroxy-3-methylpentanoate => (S)-3-Methyl-2-oxopentanoic acid. (R)-2,3-Dihydroxy-3-methylpentanoate <=> (S)-3-Methyl-2-oxopentanoic acid + H2O (R05070, EC 4.2.1.9). Catalysed by dihydroxy-acid dehydratase: ilvD.
Step 10: (S)-3-Methyl-2-oxopentanoic acid <=> L-Isoleucine. L-Isoleucine + 2-Oxoglutarate <=> (S)-3-Methyl-2-oxopentanoic acid + L-Glutamate (R02199, EC 2.6.1.42). Catalysed by branched-chain amino acid aminotransferase: R3I39_06290.

## Methionine biosynthesis, aspartate => homoserine => methionine (module M00017, complete in this genome)
Step 1: L-Aspartate => 4-Phospho-L-aspartate. ATP + L-Aspartate <=> ADP + 4-Phospho-L-aspartate (R00480, EC 2.7.2.4). Catalysed by aspartate kinase: R3I39_02210.
Step 2: 4-Phospho-L-aspartate => L-Aspartate 4-semialdehyde. L-Aspartate 4-semialdehyde + Orthophosphate + NADP+ <=> 4-Phospho-L-aspartate + NADPH + H+ (R02291, EC 1.2.1.11). Catalysed by aspartate-semialdehyde dehydrogenase: R3I39_02205.
Step 3: L-Aspartate 4-semialdehyde => L-Homoserine. L-Homoserine + NAD+ <=> L-Aspartate 4-semialdehyde + NADH + H+ (R01773, EC 1.1.1.3). Catalysed by homoserine dehydrogenase: R3I39_05210. Alternatively: L-Homoserine + NADP+ <=> L-Aspartate 4-semialdehyde + NADPH + H+ (R01775, EC 1.1.1.3). Catalysed by homoserine dehydrogenase: R3I39_05210.
Step 4: L-Homoserine => O-Succinyl-L-homoserine. Succinyl-CoA + L-Homoserine <=> CoA + O-Succinyl-L-homoserine (R01777, EC 2.3.1.46). Catalysed by homoserine O-acetyltransferase/O-succinyltransferase: R3I39_00925.
Step 5: O-Succinyl-L-homoserine => L-Cystathionine. O-Succinyl-L-homoserine + L-Cysteine <=> L-Cystathionine + Succinate (R03260, EC 2.5.1.48). Catalysed by cystathionine gamma-synthase: R3I39_03165.
Step 6: From the product of step 3: L-Homoserine => O-Phospho-L-homoserine. ATP + L-Homoserine <=> ADP + O-Phospho-L-homoserine (R01771, EC 2.7.1.39). Catalysed by homoserine kinase: thrB (R3I39_05215).
Step 7: O-Phospho-L-homoserine => L-Cystathionine. Reaction R13363.
Step 8: L-Cystathionine => L-Homocysteine. L-Cystathionine + H2O <=> L-Homocysteine + Ammonia + Pyruvate (R01286, EC 4.4.1.13). Catalysed by cysteine-S-conjugate beta-lyase: R3I39_03170.
Step 9: L-Homocysteine => L-Methionine. 5-Methyltetrahydropteroyltri-L-glutamate + L-Homocysteine <=> Tetrahydropteroyltri-L-glutamate + L-Methionine (R04405, EC 2.1.1.14). Catalysed by 5-methyltetrahydropteroyltriglutamate--homocysteine methyltransferase: metE (R3I39_01815), R3I39_09690.

## Lysine biosynthesis, DAP dehydrogenase pathway, aspartate => lysine (module M00526, complete in this genome)
Step 1: L-Aspartate => 4-Phospho-L-aspartate. Reaction R00480 (R3I39_02210), as in step 1 of module M00017.
Step 2: 4-Phospho-L-aspartate => L-Aspartate 4-semialdehyde. Reaction R02291 (R3I39_02205), as in step 2 of module M00017.
Step 3: L-Aspartate 4-semialdehyde => (2S,4S)-4-Hydroxy-2,3,4,5-tetrahydrodipicolinate. L-Aspartate 4-semialdehyde + Pyruvate <=> (2S,4S)-4-Hydroxy-2,3,4,5-tetrahydrodipicolinate + H2O (R10147, EC 4.3.3.7). Catalysed by 4-hydroxy-tetrahydrodipicolinate synthase: R3I39_04085, R3I39_06535, dapA (R3I39_09960).
Step 4: (2S,4S)-4-Hydroxy-2,3,4,5-tetrahydrodipicolinate => 2,3,4,5-Tetrahydrodipicolinate. 2,3,4,5-Tetrahydrodipicolinate + NAD+ + H2O <=> (2S,4S)-4-Hydroxy-2,3,4,5-tetrahydrodipicolinate + NADH + H+ (R04198, EC 1.17.1.8). Catalysed by 4-hydroxy-tetrahydrodipicolinate reductase: dapB (R3I39_09970). Alternatively: 2,3,4,5-Tetrahydrodipicolinate + NADP+ + H2O <=> (2S,4S)-4-Hydroxy-2,3,4,5-tetrahydrodipicolinate + NADPH + H+ (R04199, EC 1.17.1.8). Catalysed by 4-hydroxy-tetrahydrodipicolinate reductase: dapB.
Step 5: 2,3,4,5-Tetrahydrodipicolinate => L-2-Amino-6-oxoheptanedioate. L-2-Amino-6-oxoheptanedioate <=> 2,3,4,5-Tetrahydrodipicolinate + H2O (R04336). Non-enzymatic.
Step 6: L-2-Amino-6-oxoheptanedioate => meso-2,6-Diaminoheptanedioate. meso-2,6-Diaminoheptanedioate + NADP+ + H2O <=> L-2-Amino-6-oxoheptanedioate + Ammonia + NADPH + H+ (R02755, EC 1.4.1.16). Catalysed by diaminopimelate dehydrogenase: R3I39_04100.
Step 7: meso-2,6-Diaminoheptanedioate => L-Lysine. meso-2,6-Diaminoheptanedioate <=> L-Lysine + CO2 (R00451, EC 4.1.1.20). Catalysed by diaminopimelate decarboxylase: lysA (R3I39_05195).

## Tryptophan biosynthesis, chorismate => tryptophan (module M00023, complete in this genome)
Step 1: Chorismate => Anthranilate. Chorismate + Ammonia <=> Anthranilate + Pyruvate + H2O (R00985, EC 4.1.3.27). Catalysed by anthranilate synthase component I: R3I39_07410; anthranilate synthase component II: R3I39_07405. Alternatively: Chorismate + L-Glutamine <=> Anthranilate + Pyruvate + L-Glutamate (R00986, EC 4.1.3.27). Catalysed by anthranilate synthase component I: R3I39_07410; anthranilate synthase component II: R3I39_07405.
Step 2: Anthranilate => N-(5-Phospho-D-ribosyl)anthranilate. N-(5-Phospho-D-ribosyl)anthranilate + Diphosphate <=> Anthranilate + 5-Phospho-alpha-D-ribose 1-diphosphate (R01073, EC 2.4.2.18). Catalysed by anthranilate phosphoribosyltransferase: trpD (R3I39_07400).
Step 3: N-(5-Phospho-D-ribosyl)anthranilate <=> 1-(2-Carboxyphenylamino)-1-deoxy-D-ribulose 5-phosphate (R03509, EC 5.3.1.24). Catalysed by phosphoribosyl isomerase A: priA (R3I39_09660).
Step 4: 1-(2-Carboxyphenylamino)-1-deoxy-D-ribulose 5-phosphate => Indoleglycerol phosphate. 1-(2-Carboxyphenylamino)-1-deoxy-D-ribulose 5-phosphate <=> Indoleglycerol phosphate + CO2 + H2O (R03508, EC 4.1.1.48). Catalysed by indole-3-glycerol phosphate synthase: R3I39_08030.
Step 5: Indoleglycerol phosphate => L-Tryptophan. L-Serine + Indoleglycerol phosphate <=> L-Tryptophan + D-Glyceraldehyde 3-phosphate + H2O (R02722, EC 4.2.1.20). Catalysed by tryptophan synthase alpha chain: trpA (R3I39_07390); tryptophan synthase beta chain: trpB (R3I39_07395).

## Glycolysis, core module involving three-carbon compounds (module M00002, complete in this genome)
Step 1: Glycerone phosphate <=> D-Glyceraldehyde 3-phosphate. D-Glyceraldehyde 3-phosphate <=> Glycerone phosphate (R01015, EC 5.3.1.1). Catalysed by triosephosphate isomerase (TIM): R3I39_00715, tpiA (R3I39_08195).
Step 2: D-Glyceraldehyde 3-phosphate <=> 3-Phospho-D-glyceroyl phosphate. D-Glyceraldehyde 3-phosphate + Orthophosphate + NAD+ <=> 3-Phospho-D-glyceroyl phosphate + NADH + H+ (R01061, EC 1.2.1.12). Catalysed by glyceraldehyde 3-phosphate dehydrogenase (phosphorylating): gap (R3I39_08185).
Step 3: 3-Phospho-D-glyceroyl phosphate <=> 3-Phospho-D-glycerate. ATP + 3-Phospho-D-glycerate <=> ADP + 3-Phospho-D-glyceroyl phosphate (R01512, EC 2.7.2.3). Catalysed by phosphoglycerate kinase: R3I39_08190.
Step 4: 3-Phospho-D-glycerate <=> 2-Phospho-D-glycerate. 2-Phospho-D-glycerate <=> 3-Phospho-D-glycerate (R01518, EC 5.4.2.11). Catalysed by 2,3-bisphosphoglycerate-dependent phosphoglycerate mutase: R3I39_01905.
Step 5: 2-Phospho-D-glycerate <=> Phosphoenolpyruvate. 2-Phospho-D-glycerate <=> Phosphoenolpyruvate + H2O (R00658, EC 4.2.1.11). Catalysed by enolase 1/2/3: eno (R3I39_03825).
Step 6: Phosphoenolpyruvate => Pyruvate. ATP + Pyruvate <=> ADP + Phosphoenolpyruvate (R00200, EC 2.7.1.40). Catalysed by pyruvate kinase: pyk (R3I39_08040).

## Ornithine biosynthesis, glutamate => ornithine (module M00028, complete in this genome)
Step 1: L-Glutamate => N-Acetyl-L-glutamate. Acetyl-CoA + L-Glutamate <=> CoA + N-Acetyl-L-glutamate (R00259, EC 2.3.1.1). Catalysed by amino-acid N-acetyltransferase: R3I39_00775; glutamate N-acetyltransferase / amino-acid N-acetyltransferase: argJ (R3I39_09590).
Step 2: N-Acetyl-L-glutamate => N-Acetyl-L-glutamate 5-phosphate. ATP + N-Acetyl-L-glutamate <=> ADP + N-Acetyl-L-glutamate 5-phosphate (R02649, EC 2.7.2.8). Catalysed by acetylglutamate kinase: argB (R3I39_09585).
Step 3: N-Acetyl-L-glutamate 5-phosphate => N-Acetyl-L-glutamate 5-semialdehyde. N-Acetyl-L-glutamate 5-semialdehyde + Orthophosphate + NADP+ <=> N-Acetyl-L-glutamate 5-phosphate + NADPH + H+ (R03443, EC 1.2.1.38). Catalysed by N-acetyl-gamma-glutamyl-phosphate reductase: argC (R3I39_09595).
Step 4: N-Acetyl-L-glutamate 5-semialdehyde => N-Acetylornithine. N-Acetylornithine + 2-Oxoglutarate <=> N-Acetyl-L-glutamate 5-semialdehyde + L-Glutamate (R02283, EC 2.6.1.11). Catalysed by acetylornithine/N-succinyldiaminopimelate aminotransferase: R3I39_09580.
Step 5: N-Acetylornithine => L-Ornithine. N-Acetylornithine + L-Glutamate <=> L-Ornithine + N-Acetyl-L-glutamate (R02282, EC 2.3.1.35). Catalysed by glutamate N-acetyltransferase / amino-acid N-acetyltransferase: argJ.

## Pentose phosphate pathway, non-oxidative phase, fructose-6P => ribose-5P (module M00007, complete in this genome)
Step 1: D-Fructose 6-phosphate + D-Glyceraldehyde 3-phosphate <=> D-Erythrose 4-phosphate + D-Xylulose 5-phosphate (R01067, EC 2.2.1.1). Catalysed by transketolase: tkt (R3I39_00745).
Step 2: D-Erythrose 4-phosphate + D-Fructose 6-phosphate <=> Sedoheptulose 7-phosphate + D-Glyceraldehyde 3-phosphate. Sedoheptulose 7-phosphate + D-Glyceraldehyde 3-phosphate <=> D-Erythrose 4-phosphate + D-Fructose 6-phosphate (R08575, EC 2.2.1.2). Catalysed by transaldolase: R3I39_11210.
Step 3: Sedoheptulose 7-phosphate + D-Glyceraldehyde 3-phosphate <=> D-Ribose 5-phosphate + D-Xylulose 5-phosphate (R01641, EC 2.2.1.1). Catalysed by transketolase: tkt.
Step 4: D-Xylulose 5-phosphate <=> D-Ribulose 5-phosphate. D-Ribulose 5-phosphate <=> D-Xylulose 5-phosphate (R01529, EC 5.1.3.1). Catalysed by ribulose-phosphate 3-epimerase: rpe (R3I39_08540).
Step 5: D-Ribulose 5-phosphate <=> D-Ribose 5-phosphate. D-Ribose 5-phosphate <=> D-Ribulose 5-phosphate (R01056, EC 5.3.1.6). Catalysed by ribose 5-phosphate isomerase B: R3I39_00740, R3I39_10520.

## Serine biosynthesis, glycerate-3P => serine (module M00020, complete in this genome)
Step 1: 3-Phospho-D-glycerate <=> 3-Phosphonooxypyruvate. 3-Phospho-D-glycerate + NAD+ <=> 3-Phosphonooxypyruvate + NADH + H+ (R01513, EC 1.1.1.95). Catalysed by D-3-phosphoglycerate dehydrogenase / 2-oxoglutarate reductase: R3I39_02590.
Step 2: 3-Phosphonooxypyruvate <=> O-Phospho-L-serine. O-Phospho-L-serine + 2-Oxoglutarate <=> 3-Phosphonooxypyruvate + L-Glutamate (R04173, EC 2.6.1.52). Catalysed by phosphoserine aminotransferase: serC (R3I39_02595).
Step 3: O-Phospho-L-serine => L-Serine. O-Phospho-L-serine + H2O <=> L-Serine + Orthophosphate (R00582, EC 3.1.3.3). Catalysed by phosphoserine phosphatase: serB (R3I39_07625).

## Citrate cycle, first carbon oxidation, oxaloacetate => 2-oxoglutarate (module M00010, complete in this genome)
Step 1: Oxaloacetate + Acetyl-CoA => Citrate. Citrate + CoA <=> Acetyl-CoA + H2O + Oxaloacetate (R00351, EC 2.3.3.1). Catalysed by citrate synthase: R3I39_04250.
Step 2: Citrate => Isocitrate. Citrate <=> cis-Aconitate + H2O (R01325, EC 4.2.1.3). Catalysed by aconitate hydratase: acnA (R3I39_07850). Then: Isocitrate <=> cis-Aconitate + H2O (R01900, EC 4.2.1.3). Catalysed by aconitate hydratase: acnA. Alternatively: Citrate <=> Isocitrate (R01324, EC 4.2.1.3). Catalysed by aconitate hydratase: acnA.
Step 3: Isocitrate => 2-Oxoglutarate. Isocitrate + NADP+ <=> Oxalosuccinate + NADPH + H+ (R01899, EC 1.1.1.42). Catalysed by isocitrate dehydrogenase: R3I39_05095. Then: Oxalosuccinate <=> 2-Oxoglutarate + CO2 (R00268, EC 1.1.1.42). Catalysed by isocitrate dehydrogenase: R3I39_05095. Alternatively: Isocitrate + NADP+ <=> 2-Oxoglutarate + CO2 + NADPH + H+ (R00267, EC 1.1.1.42). Catalysed by isocitrate dehydrogenase: R3I39_05095.

## Proline biosynthesis, glutamate => proline (module M00015, complete in this genome)
Step 1: L-Glutamate => L-Glutamyl 5-phosphate. ATP + L-Glutamate <=> ADP + L-Glutamyl 5-phosphate (R00239, EC 2.7.2.11). Catalysed by glutamate 5-kinase: proB (R3I39_07185).
Step 2: L-Glutamyl 5-phosphate => L-Glutamate 5-semialdehyde. L-Glutamate 5-semialdehyde + Orthophosphate + NADP+ <=> L-Glutamyl 5-phosphate + NADPH + H+ (R03313, EC 1.2.1.41). Catalysed by glutamate-5-semialdehyde dehydrogenase: R3I39_07190.
Step 3: L-Glutamate 5-semialdehyde => (S)-1-Pyrroline-5-carboxylate. L-Glutamate 5-semialdehyde <=> (S)-1-Pyrroline-5-carboxylate + H2O (R03314). Non-enzymatic.
Step 4: (S)-1-Pyrroline-5-carboxylate => L-Proline. L-Proline + NADP+ <=> (S)-1-Pyrroline-5-carboxylate + NADPH + H+ (R01251, EC 1.5.1.2). Catalysed by pyrroline-5-carboxylate reductase: proC (R3I39_10345).

## Arginine biosynthesis, ornithine => arginine (module M00844, complete in this genome)
Step 1: Carbamoyl phosphate + L-Ornithine => L-Citrulline. Carbamoyl phosphate + L-Ornithine <=> Orthophosphate + L-Citrulline (R01398, EC 2.1.3.3). Catalysed by ornithine carbamoyltransferase: argF (R3I39_04335).
Step 2: L-Citrulline + L-Aspartate => N-(L-Arginino)succinate. ATP + L-Citrulline + L-Aspartate <=> AMP + Diphosphate + N-(L-Arginino)succinate (R01954, EC 6.3.4.5). Catalysed by argininosuccinate synthase: R3I39_09570.
Step 3: N-(L-Arginino)succinate => L-Arginine + Fumarate. N-(L-Arginino)succinate <=> Fumarate + L-Arginine (R01086, EC 4.3.2.1). Catalysed by argininosuccinate lyase: argH (R3I39_09560).

## Cysteine biosynthesis, serine => cysteine (module M00021, complete in this genome)
Step 1: L-Serine => O-Acetyl-L-serine. L-Serine + Acetyl-CoA <=> O-Acetyl-L-serine + CoA (R00586, EC 2.3.1.30). Catalysed by serine O-acetyltransferase: epsC (R3I39_10505).
Step 2: O-Acetyl-L-serine + Hydrogen sulfide => L-Cysteine. O-Acetyl-L-serine + Hydrogen sulfide <=> L-Cysteine + Acetate (R00897, EC 2.5.1.47). Catalysed by cysteine synthase: cysK (R3I39_10500).

## Lysine biosynthesis, succinyl-DAP pathway, aspartate => lysine (module M00016, partly present)
Step 1: L-Aspartate => 4-Phospho-L-aspartate. Reaction R00480 (R3I39_02210), as in step 1 of module M00017.
Step 2: 4-Phospho-L-aspartate => L-Aspartate 4-semialdehyde. Reaction R02291 (R3I39_02205), as in step 2 of module M00017.
Step 3: L-Aspartate 4-semialdehyde => (2S,4S)-4-Hydroxy-2,3,4,5-tetrahydrodipicolinate. Reaction R10147 (R3I39_04085, R3I39_06535, dapA), as in step 3 of module M00526.
Step 4: (2S,4S)-4-Hydroxy-2,3,4,5-tetrahydrodipicolinate => 2,3,4,5-Tetrahydrodipicolinate. Reaction R04198 (dapB), as in step 4 of module M00526. Alternatively: Reaction R04199 (dapB), as in step 4 of module M00526.
Step 5: 2,3,4,5-Tetrahydrodipicolinate => N-Succinyl-2-L-amino-6-oxoheptanedioate. Succinyl-CoA + 2,3,4,5-Tetrahydrodipicolinate + H2O <=> CoA + N-Succinyl-2-L-amino-6-oxoheptanedioate (R04365, EC 2.3.1.117). Catalysed by 2,3,4,5-tetrahydropyridine-2,6-dicarboxylate N-succinyltransferase: dapD (R3I39_04255).
Step 6: N-Succinyl-2-L-amino-6-oxoheptanedioate => N-Succinyl-LL-2,6-diaminoheptanedioate. N-Succinyl-LL-2,6-diaminoheptanedioate + 2-Oxoglutarate <=> N-Succinyl-2-L-amino-6-oxoheptanedioate + L-Glutamate (R04475, EC 2.6.1.17). Catalysed by acetylornithine/N-succinyldiaminopimelate aminotransferase: R3I39_09580.
Step 7: N-Succinyl-LL-2,6-diaminoheptanedioate => LL-2,6-Diaminoheptanedioate. Reaction R02734.
Step 8: LL-2,6-Diaminoheptanedioate <=> meso-2,6-Diaminoheptanedioate (R02735, EC 5.1.1.7). Catalysed by diaminopimelate epimerase: R3I39_06985.
Step 9: meso-2,6-Diaminoheptanedioate => L-Lysine. Reaction R00451 (lysA), as in step 7 of module M00526.

## Histidine biosynthesis, PRPP => histidine (module M00026, partly present)
Step 1: 5-Phospho-alpha-D-ribose 1-diphosphate => 1-(5-Phospho-D-ribosyl)-ATP. 1-(5-Phospho-D-ribosyl)-ATP + Diphosphate <=> ATP + 5-Phospho-alpha-D-ribose 1-diphosphate (R01071, EC 2.4.2.17). Catalysed by ATP phosphoribosyltransferase: hisG (R3I39_08480).
Step 2: 1-(5-Phospho-D-ribosyl)-ATP => Phosphoribosyl-AMP. 1-(5-Phospho-D-ribosyl)-ATP + H2O <=> Phosphoribosyl-AMP + Diphosphate (R04035, EC 3.6.1.31). Catalysed by phosphoribosyl-ATP pyrophosphohydrolase: R3I39_08475.
Step 3: Phosphoribosyl-AMP => 5-(5-Phospho-D-ribosylaminoformimino)-1-(5-phosphoribosyl)-imidazole-4-carboxamide. Phosphoribosyl-AMP + H2O <=> 5-(5-Phospho-D-ribosylaminoformimino)-1-(5-phosphoribosyl)-imidazole-4-carboxamide (R04037, EC 3.5.4.19). Catalysed by phosphoribosyl-AMP cyclohydrolase: hisI (R3I39_08025).
Step 4: 5-(5-Phospho-D-ribosylaminoformimino)-1-(5-phosphoribosyl)-imidazole-4-carboxamide <=> N-(5'-Phospho-D-1'-ribulosylformimino)-5-amino-1-(5''-phospho-D-ribosyl)-4-imidazolecarboxamide (R04640, EC 5.3.1.16). Catalysed by phosphoribosyl isomerase A: priA.
Step 5: N-(5'-Phospho-D-1'-ribulosylformimino)-5-amino-1-(5''-phospho-D-ribosyl)-4-imidazolecarboxamide => D-erythro-1-(Imidazol-4-yl)glycerol 3-phosphate. N-(5'-Phospho-D-1'-ribulosylformimino)-5-amino-1-(5''-phospho-D-ribosyl)-4-imidazolecarboxamide + L-Glutamine <=> D-erythro-1-(Imidazol-4-yl)glycerol 3-phosphate + 1-(5'-Phosphoribosyl)-5-amino-4-imidazolecarboxamide + L-Glutamate (R04558, EC 4.3.2.10). Catalysed by imidazole glycerol-phosphate synthase subunit HisH: hisH (R3I39_09665).
Step 6: D-erythro-1-(Imidazol-4-yl)glycerol 3-phosphate => 3-(Imidazol-4-yl)-2-oxopropyl phosphate. D-erythro-1-(Imidazol-4-yl)glycerol 3-phosphate <=> 3-(Imidazol-4-yl)-2-oxopropyl phosphate + H2O (R03457, EC 4.2.1.19). Catalysed by imidazoleglycerol-phosphate dehydratase: hisB (R3I39_09675).
Step 7: 3-(Imidazol-4-yl)-2-oxopropyl phosphate => L-Histidinol phosphate. L-Histidinol phosphate + 2-Oxoglutarate <=> 3-(Imidazol-4-yl)-2-oxopropyl phosphate + L-Glutamate (R03243, EC 2.6.1.9). Catalysed by histidinol-phosphate aminotransferase: hisC (R3I39_03045), R3I39_09680.
Step 8: L-Histidinol phosphate => L-Histidinol. L-Histidinol phosphate + H2O <=> L-Histidinol + Orthophosphate (R03013, EC 3.1.3.15). Catalysed by histidinol-phosphatase: hisN (R3I39_04970).
Step 9: L-Histidinol => L-Histidinal. L-Histidinol + NAD+ <=> L-Histidinal + NADH + H+ (R03012, EC 1.1.1.23). Catalysed by histidinol dehydrogenase: hisD (R3I39_09710).
Step 10: L-Histidinal => L-Histidine. L-Histidinal + H2O + NAD+ <=> L-Histidine + NADH + H+ (R01163, EC 1.1.1.23). Catalysed by histidinol dehydrogenase: hisD.

## Shikimate pathway, phosphoenolpyruvate + erythrose-4P => chorismate (module M00022, partly present)
Step 1: Phosphoenolpyruvate + D-Erythrose 4-phosphate => 2-Dehydro-3-deoxy-D-arabino-heptonate 7-phosphate. Phosphoenolpyruvate + D-Erythrose 4-phosphate + H2O <=> 2-Dehydro-3-deoxy-D-arabino-heptonate 7-phosphate + Orthophosphate (R01826, EC 2.5.1.54). Catalysed by 3-deoxy-7-phosphoheptulonate synthase: R3I39_07750.
Step 2: 2-Dehydro-3-deoxy-D-arabino-heptonate 7-phosphate => 3-Dehydroquinate. 2-Dehydro-3-deoxy-D-arabino-heptonate 7-phosphate <=> 3-Dehydroquinate + Orthophosphate (R03083, EC 4.2.3.4). Catalysed by shikimate kinase / 3-dehydroquinate synthase: aroB (R3I39_08630).
Step 3: 3-Dehydroquinate => 3-Dehydroshikimate. 3-Dehydroquinate <=> 3-Dehydroshikimate + H2O (R03084, EC 4.2.1.10). Catalysed by 3-dehydroquinate dehydratase I: aroD (R3I39_03845).
Step 4: 3-Dehydroshikimate => Shikimate. Reaction R02413.
Step 5: Shikimate => Shikimate 3-phosphate. ATP + Shikimate <=> ADP + Shikimate 3-phosphate (R02412, EC 2.7.1.71). Catalysed by shikimate kinase: R3I39_08625; shikimate kinase / 3-dehydroquinate synthase: aroB.
Step 6: Shikimate 3-phosphate => 5-O-(1-Carboxyvinyl)-3-phosphoshikimate. Phosphoenolpyruvate + Shikimate 3-phosphate <=> Orthophosphate + 5-O-(1-Carboxyvinyl)-3-phosphoshikimate (R03460, EC 2.5.1.19). Catalysed by 3-phosphoshikimate 1-carboxyvinyltransferase: R3I39_05090.
Step 7: 5-O-(1-Carboxyvinyl)-3-phosphoshikimate => Chorismate. 5-O-(1-Carboxyvinyl)-3-phosphoshikimate <=> Chorismate + Orthophosphate (R01714, EC 4.2.3.5). Catalysed by chorismate synthase: aroC (R3I39_08635).

## Phenylalanine biosynthesis, chorismate => phenylpyruvate => phenylalanine (module M00024, partly present)
Step 1: Chorismate <=> Prephenate (R01715, EC 5.4.99.5). Catalysed by chorismate mutase: R3I39_10410.
Step 2: Prephenate => Phenylpyruvate. Prephenate <=> Phenylpyruvate + H2O + CO2 (R01373, EC 4.2.1.51). Catalysed by prephenate dehydratase: pheA (R3I39_03105).
Step 3: Phenylpyruvate => L-Phenylalanine. L-Phenylalanine + 2-Oxoglutarate <=> Phenylpyruvate + L-Glutamate (R00694, EC 2.6.1.1, 2.6.1.9). Catalysed by aspartate aminotransferase: R3I39_00440; histidinol-phosphate aminotransferase: hisC, R3I39_09680.

## Tyrosine biosynthesis, chorismate => HPP => tyrosine (module M00025, partly present)
Step 1: Chorismate => Prephenate. Reaction R01715 (R3I39_10410), as in step 1 of module M00024.
Step 2: Prephenate => 3-(4-Hydroxyphenyl)pyruvate. Prephenate + NAD+ <=> 3-(4-Hydroxyphenyl)pyruvate + CO2 + NADH + H+ (R01728, EC 1.3.1.12). Catalysed by prephenate dehydrogenase: R3I39_08230.
Step 3: 3-(4-Hydroxyphenyl)pyruvate => L-Tyrosine. L-Tyrosine + 2-Oxoglutarate <=> 3-(4-Hydroxyphenyl)pyruvate + L-Glutamate (R00734, EC 2.6.1.1, 2.6.1.9). Catalysed by aspartate aminotransferase: R3I39_00440; histidinol-phosphate aminotransferase: hisC, R3I39_09680.

## Isoleucine biosynthesis, pyruvate => 2-oxobutanoate (module M00535, partly present)
Step 1: Pyruvate => (R)-2-Methylmalate. Reaction R07399.
Step 2: (R)-2-Methylmalate => 2-Methylmaleate. (R)-2-Methylmalate <=> 2-Methylmaleate + H2O (R03896, EC 4.2.1.35). Catalysed by 3-isopropylmalate/(R)-2-methylmalate dehydratase large subunit: leuC (R3I39_07040); 3-isopropylmalate/(R)-2-methylmalate dehydratase small subunit: leuD (R3I39_07045).
Step 3: 2-Methylmaleate => D-erythro-3-Methylmalate. 2-Methylmaleate + H2O <=> D-erythro-3-Methylmalate (R03898, EC 4.2.1.35). Catalysed by 3-isopropylmalate/(R)-2-methylmalate dehydratase large subunit: leuC; 3-isopropylmalate/(R)-2-methylmalate dehydratase small subunit: leuD.
Step 4: D-erythro-3-Methylmalate => 2-Oxobutanoate. 2-Oxobutanoate + CO2 + NADH + H+ <=> D-erythro-3-Methylmalate + NAD+ (R00994, EC 1.1.1.85). Catalysed by 3-isopropylmalate dehydrogenase: R3I39_06285.

## Cysteine biosynthesis, methionine => cysteine (module M00609, partly present)
Step 1: L-Methionine => S-Adenosyl-L-methionine. Orthophosphate + Diphosphate + S-Adenosyl-L-methionine <=> ATP + L-Methionine + H2O (R00177, EC 2.5.1.6). Catalysed by S-adenosylmethionine synthetase: metK (R3I39_08565).
Step 2: S-Adenosyl-L-methionine => S-Adenosyl-L-homocysteine. Reaction R10404.
Step 3: S-Adenosyl-L-homocysteine => S-Ribosyl-L-homocysteine. S-Adenosyl-L-homocysteine + H2O <=> S-Ribosyl-L-homocysteine + Adenine (R00194, EC 3.2.2.9). Catalysed by adenosylhomocysteine nucleosidase: mtnN (R3I39_02865).
Step 4: S-Ribosyl-L-homocysteine => L-Homocysteine. S-Ribosyl-L-homocysteine <=> (S)-4,5-Dihydroxypentane-2,3-dione + L-Homocysteine (R01291, EC 4.4.1.21). Catalysed by S-ribosylhomocysteine lyase: R3I39_02905.
Step 5: L-Homocysteine => L-Cystathionine. Reaction R10305.
Step 6: L-Cystathionine => L-Cysteine. Reaction R01001.

## Formaldehyde assimilation, ribulose monophosphate pathway (module M00345, partly present)
Step 1: D-Ribulose 5-phosphate + Formaldehyde <=> D-arabino-Hex-3-ulose 6-phosphate. Reaction R05338.
Step 2: D-arabino-Hex-3-ulose 6-phosphate <=> D-Fructose 6-phosphate. Reaction R05339.
Step 3: D-Fructose 6-phosphate <=> D-Fructose 1,6-bisphosphate. ATP + D-Fructose 6-phosphate <=> ADP + D-Fructose 1,6-bisphosphate (R00756, EC 2.7.1.11). Catalysed by 6-phosphofructokinase 1: R3I39_05445; ATP-dependent phosphofructokinase / diphosphate-dependent phosphofructokinase: R3I39_08415.
Step 4: D-Fructose 1,6-bisphosphate <=> D-Glyceraldehyde 3-phosphate. D-Fructose 1,6-bisphosphate <=> Glycerone phosphate + D-Glyceraldehyde 3-phosphate (R01068, EC 4.1.2.13). Catalysed by fructose-bisphosphate aldolase, class II: fbaA (R3I39_01555).

## Further reactions
* L-Threonine => 2-Oxobutanoate. L-Threonine <=> 2-Oxobutanoate + Ammonia (R00996, EC 4.3.1.19). Catalysed by threonine dehydratase: ilvA (R3I39_03925).
* O-Phospho-L-homoserine => L-Threonine. O-Phospho-L-homoserine + H2O <=> L-Threonine + Orthophosphate (R01466, EC 4.2.3.1). Catalysed by threonine synthase: thrC (R3I39_02635).
* L-Arogenate => L-Phenylalanine. L-Arogenate <=> L-Phenylalanine + H2O + CO2 (R00691, EC 4.2.1.51). Catalysed by prephenate dehydratase: pheA.
* D-Ribose 5-phosphate => 5-Phospho-alpha-D-ribose 1-diphosphate. ATP + D-Ribose 5-phosphate <=> AMP + 5-Phospho-alpha-D-ribose 1-diphosphate (R01049, EC 2.7.6.1). Catalysed by ribose-phosphate pyrophosphokinase: R3I39_03800.
* 3-Methyl-2-oxobutanoic acid => alpha-Isopropylmalate. alpha-Isopropylmalate + CoA <=> Acetyl-CoA + 3-Methyl-2-oxobutanoic acid + H2O (R01213, EC 2.3.3.13). Catalysed by 2-isopropylmalate synthase: cimA (R3I39_06295), leuA (R3I39_07550).
* alpha-Isopropylmalate => (2R,3S)-3-Isopropylmalate. (2R,3S)-3-Isopropylmalate <=> alpha-Isopropylmalate (R10170, EC 4.2.1.33). Catalysed by 3-isopropylmalate/(R)-2-methylmalate dehydratase large subunit: leuC; 3-isopropylmalate/(R)-2-methylmalate dehydratase small subunit: leuD.
* (2R,3S)-3-Isopropylmalate => 4-Methyl-2-oxopentanoate. (2R,3S)-3-Isopropylmalate + NAD+ <=> 4-Methyl-2-oxopentanoate + CO2 + NADH + H+ (R10052, EC 1.1.1.85). Catalysed by 3-isopropylmalate dehydrogenase: R3I39_06285.
* L-Aspartate <=> Oxaloacetate. L-Aspartate + 2-Oxoglutarate <=> Oxaloacetate + L-Glutamate (R00355, EC 2.6.1.1). Catalysed by aspartate aminotransferase: R3I39_00440.
* L-Aspartate => L-Asparagine. ATP + L-Aspartate + L-Glutamine + H2O <=> AMP + Diphosphate + L-Asparagine + L-Glutamate (R00578, EC 6.3.5.4). Catalysed by asparagine synthase (glutamine-hydrolysing): R3I39_04625.
* L-Glutamate => L-Glutamine. ATP + L-Glutamate + Ammonia <=> ADP + Orthophosphate + L-Glutamine (R00253, EC 6.3.1.2). Catalysed by glutamine synthetase: glnA (R3I39_08985), R3I39_09020.
* Glycine <=> L-Serine. 5,10-Methylenetetrahydrofolate + Glycine + H2O <=> Tetrahydrofolate + L-Serine (R00945, EC 2.1.2.1). Catalysed by glycine hydroxymethyltransferase: glyA (R3I39_10850).
* L-Serine => Pyruvate. L-Serine <=> Pyruvate + Ammonia (R00220, EC 4.3.1.17, 4.3.1.19). Catalysed by L-serine dehydratase: R3I39_02460; threonine dehydratase: ilvA.
* L-Ornithine => L-Proline. L-Ornithine <=> L-Proline + Ammonia (R00671, EC 4.3.1.12). Catalysed by ornithine cyclodeaminase: R3I39_10340.
* (S)-1-Pyrroline-5-carboxylate => L-Proline. L-Proline + NAD+ <=> (S)-1-Pyrroline-5-carboxylate + NADH + H+ (R01248, EC 1.5.1.2). Catalysed by pyrroline-5-carboxylate reductase: proC.
* O-Phospho-L-serine => L-Cysteine. O-Phospho-L-serine + Hydrogen sulfide <=> L-Cysteine + Orthophosphate (R07274, EC 2.5.1.47). Catalysed by cysteine synthase: cysK.
* L-Histidinol => L-Histidine. L-Histidinol + 2 NAD+ + H2O <=> L-Histidine + 2 NADH + 2 H+ (R01158, EC 1.1.1.23). Catalysed by histidinol dehydrogenase: hisD.
* L-Leucine <=> 4-Methyl-2-oxopentanoate. L-Leucine + 2-Oxoglutarate <=> 4-Methyl-2-oxopentanoate + L-Glutamate (R01090, EC 2.6.1.42). Catalysed by branched-chain amino acid aminotransferase: R3I39_06290.

## Modules complete in this genome
* Lysine biosynthesis, DAP dehydrogenase pathway, aspartate => lysine (M00526)
* Valine/isoleucine biosynthesis, pyruvate => valine / 2-oxobutanoate => isoleucine (M00019)
* Serine biosynthesis, glycerate-3P => serine (M00020)
* Cysteine biosynthesis, serine => cysteine (M00021)
* Tryptophan biosynthesis, chorismate => tryptophan (M00023)
* Ornithine biosynthesis, glutamate => ornithine (M00028)
* Citrate cycle, first carbon oxidation, oxaloacetate => 2-oxoglutarate (M00010)
* Glycolysis, core module involving three-carbon compounds (M00002)
* PRPP biosynthesis, ribose-5P => PRPP (M00005)
* Pentose phosphate pathway, non-oxidative phase, fructose-6P => ribose-5P (M00007)
* Proline biosynthesis, glutamate => proline (M00015)
* Methionine biosynthesis, aspartate => homoserine => methionine (M00017)
* Threonine biosynthesis, aspartate => homoserine => threonine (M00018)
* Isoleucine biosynthesis, threonine => 2-oxobutanoate => isoleucine (M00570)
* Leucine biosynthesis, 2-oxoisovalerate => 2-oxoisocaproate (M00432)
* Arginine biosynthesis, ornithine => arginine (M00844)
